Valine, leucine and isoleucine degradation in Brucella canis HSK A52141
Subsystem of Path2Models BMID000000141122, a genome-scale metabolic model of Brucella canis HSK A52141. It holds 30 reactions and 39 genes.
The model assigns no subsystems; reactions are grouped by the KEGG pathway of their KEGG reaction, so a group may be only a fragment of its pathway. Arrows are two-way because the pipeline did not curate directions.

- CoA + acetoacetyl-CoA(4-) <-> 2 acetyl-CoA(4-) in the intracellular. Acetyl-CoA:acetyl-CoA C-acetyltransferase (EC 2.3.1.16, 2.3.1.9), encoded by BCA52141_I2367 or BCA52141_II0072 or BCA52141_II0551.
- acetoacetate + acetyl-CoA(4-) <-> (3S)-3-hydroxy-3-methylglutaryl-CoA(5-) in the intracellular. (S)-3-hydroxy-3-methylglutaryl-CoA acetoacetate-lyase (acetyl-CoA-forming) (EC 4.1.3.4), encoded by BCA52141_I1675 or MetaCyc_GJV1_1054_MONOMER.
- H2O + 3-methylglutaconyl-CoA <-> (3S)-3-hydroxy-3-methylglutaryl-CoA(5-) in the intracellular. (S)-3-Hydroxy-3-methylglutaryl-CoA hydro-lyase (trans-3-methylglutaconyl-CoA-forming) (EC 4.2.1.18), encoded by BCA52141_I1678 or MetaCyc_GJV1_1055_MONOMER.
- H(+) + ADP + phosphate + 3-methylglutaconyl-CoA <-> ATP + 3-methylbut-2-enoyl-CoA + bicarbonate in the intracellular. 3-Methylcrotonoyl-CoA:carbon-dioxide ligase (ADP-forming) (EC 6.4.1.4), encoded by BCA52141_I1670 or BCA52141_I1674.
- H(+) + (S)-methylmalonyl-CoA(5-) + ADP + phosphate <-> ATP + bicarbonate + propionyl-CoA(4-) in the intracellular. Propanoyl-CoA:carbon-dioxide ligase (ADP-forming) (EC 6.4.1.3), encoded by BCA52141_I3277 or BCA52141_I3279.
- CoA + NAD(+) + (S)-methylmalonate semialdehyde <-> NADH(2-) + CO(2) + propionyl-CoA(4-) in the intracellular. (S)-Methylmalonate semialdehyde:NAD+ oxidoreductase (CoA-propanoylating) (EC 1.2.1.27), encoded by BCA52141_I2268.
- 2 H(+) + (S)-3-methyl-2-oxovalerate + Thiamine diphosphate <-> CO(2) + 2-Methyl-1-hydroxybutyl-TPP in the intracellular. R07603 (EC 1.2.4.4), encoded by BCA52141_II0442 or BCA52141_II0445 or BCA52141_II1186 or BCA52141_II1445 or BCA52141_I2136 or BCA52141_I3373 or BCA52141_II0438 or BCA52141_II0441.
- H(+) + [Dihydrolipoyllysine-residue (2-methylpropanoyl)transferase] S-(2-methylbutanoyl)dihydrolipoyllysine + Thiamine diphosphate <-> 2-Methyl-1-hydroxybutyl-TPP + Enzyme N6-(lipoyl)lysine in the intracellular. R07604 (EC 1.2.4.4), encoded by BCA52141_II0442 or BCA52141_II0445 or BCA52141_II1186 or BCA52141_II1445 or BCA52141_I2136 or BCA52141_I3373 or BCA52141_II0438 or BCA52141_II0441.
- H(+) + NADH(2-) + Enzyme N6-(lipoyl)lysine <-> dihydrolipoylprotein + NAD(+) in the intracellular. enzyme N6-(dihydrolipoyl)lysine:NAD+ oxidoreductase (EC 1.8.1.4), encoded by BCA52141_I2136 or BCA52141_I3373 or BCA52141_II0438 or BCA52141_I2126 or BCA52141_I2128 or BCA52141_II0441 or BCA52141_II0442 or BCA52141_II0445 or BCA52141_II1186 or BCA52141_II1445 or BCA52141_I3369 or BCA52141_I3370 or BCA52141_I3372 or BCA52141_II1185 or BCA52141_II1449.
- dihydrolipoylprotein + 2-methylbutanoyl-CoA <-> CoA + [Dihydrolipoyllysine-residue (2-methylpropanoyl)transferase] S-(2-methylbutanoyl)dihydrolipoyllysine in the intracellular. (S)-2-methylbutanoyl-CoA:enzyme N6-(dihydrolipoyl)lysine S-(2-methylbutanoyl)transferase (EC 2.3.1.168), encoded by BCA52141_II0441 or BCA52141_I2136 or BCA52141_I3373 or BCA52141_II0438 or BCA52141_II0442 or BCA52141_II0445 or BCA52141_II1186 or BCA52141_II1445.
- dihydrolipoylprotein + isobutyryl-CoA <-> CoA + [Dihydrolipoyllysine-residue (2-methylpropanoyl)transferase] S-(2-methylpropanoyl)dihydrolipoyllysine in the intracellular. 2-methylpropanoyl-CoA:enzyme N6-(dihydrolipoyl)lysine S-(2-methylpropanoyl)transferase (EC 2.3.1.168), encoded by BCA52141_II0441.
- H(+) + [Dihydrolipoyllysine-residue (2-methylpropanoyl)transferase] S-(2-methylpropanoyl)dihydrolipoyllysine + Thiamine diphosphate <-> 2-Methyl-1-hydroxypropyl-TPP + Enzyme N6-(lipoyl)lysine in the intracellular. R07600 (EC 1.2.4.4), encoded by BCA52141_II0442 or BCA52141_II0445 or BCA52141_II1186 or BCA52141_II1445.
- 2 H(+) + 3-methyl-2-oxobutanoate + Thiamine diphosphate <-> CO(2) + 2-Methyl-1-hydroxypropyl-TPP in the intracellular. R07599 (EC 1.2.4.4), encoded by BCA52141_II0442 or BCA52141_II0445 or BCA52141_II1186 or BCA52141_II1445.
- 2 H(+) + 4-methyl-2-oxopentanoate + Thiamine diphosphate <-> CO(2) + 3-Methyl-1-hydroxybutyl-TPP in the intracellular. R07601 (EC 1.2.4.4), encoded by BCA52141_II0442 or BCA52141_II0445 or BCA52141_II1186 or BCA52141_II1445.
- H(+) + [Dihydrolipoyllysine-residue (2-methylpropanoyl)transferase] S-(3-methylbutanoyl)dihydrolipoyllysine + Thiamine diphosphate <-> 3-Methyl-1-hydroxybutyl-TPP + Enzyme N6-(lipoyl)lysine in the intracellular. R07602 (EC 1.2.4.4), encoded by BCA52141_II0442 or BCA52141_II0445 or BCA52141_II1186 or BCA52141_II1445.
- dihydrolipoylprotein + isovaleryl-CoA <-> CoA + [Dihydrolipoyllysine-residue (2-methylpropanoyl)transferase] S-(3-methylbutanoyl)dihydrolipoyllysine in the intracellular. 3-methylbutanoyl-CoA:enzyme N6-(dihydrolipoyl)lysine S-(3-methylbutanoyl)transferase (EC 2.3.1.168), encoded by BCA52141_II0441.
- 3-hydroxy-2-isobutyrate + NAD(+) <-> H(+) + NADH(2-) + (S)-methylmalonate semialdehyde in the intracellular. 3-Hydroxy-2-methylpropanoate:NAD+ oxidoreductase (EC 1.1.1.31, 1.1.1.35), encoded by BCA52141_II0074 or MetaCyc_GJV1_133_MONOMER or MetaCyc_GJV1_1938_MONOMER.
- H2O + NAD(+) + (S)-methylmalonate semialdehyde <-> 2 H(+) + NADH(2-) + methylmalonate(2-) in the intracellular. (S)-Methylmalonate semialdehyde:NAD+ oxidoreductase (EC 1.2.1.3), encoded by BCA52141_I1355 or BCA52141_II1745.
- H(+) + NADH(2-) + 2-methylacetoacetyl-CoA(4-) <-> (2S,3S)-3-hydroxy-2-methylbutanoyl-CoA(4-) + NAD(+) in the intracellular. (2S,3S)-3-hydroxy-2-methylbutanoyl-CoA:NAD+ oxidoreductase (EC 1.1.1.178, 1.1.1.35), encoded by BCA52141_II0074.
- H2O + 2-methylbut-2-enoyl-CoA <-> (2S,3S)-3-hydroxy-2-methylbutanoyl-CoA(4-) in the intracellular. (2S,3S)-3-Hydroxy-2-methylbutanoyl-CoA hydro-liase (EC 4.2.1.17), encoded by BCA52141_I1702 or BCA52141_II0074.
- L-alanine zwitterion + (S)-methylmalonate semialdehyde <-> (S)-3-aminoisobutyric acid zwitterion + pyruvate in the intracellular. L-Alanine:3-oxopropanoate aminotransferase (EC 2.6.1.18), encoded by BCA52141_II1708.
- 2-oxoglutarate + (S)-3-aminoisobutyric acid zwitterion <-> L-glutamate + (S)-methylmalonate semialdehyde in the intracellular. L-3-amino-isobutanoate:2-oxoglutarate aminotransferase (EC 2.6.1.22), encoded by MetaCyc_GJV1_769_MONOMER.
- 2-oxoglutarate + L-isoleucine zwitterion <-> (S)-3-methyl-2-oxovalerate + L-glutamate in the intracellular. L-Isoleucine:2-oxoglutarate aminotransferase (EC 2.6.1.42, 2.6.1.67), encoded by MetaCyc_GJV1_3252_MONOMER.
- 3-methyl-2-oxobutanoate + L-glutamate <-> L-valine zwitterion + 2-oxoglutarate in the intracellular. L-Valine:2-oxoglutarate aminotransferase (EC 2.6.1.42, 2.6.1.6), encoded by MetaCyc_GJV1_3252_MONOMER.
- 4-methyl-2-oxopentanoate + L-glutamate <-> L-leucine zwitterion + 2-oxoglutarate in the intracellular. L-Leucine:2-oxoglutarate aminotransferase (EC 2.6.1.42, 2.6.1.6, 2.6.1.67), encoded by MetaCyc_GJV1_3252_MONOMER.
- H2O + 3-methylbut-2-enoyl-CoA <-> 3-hydroxyisovaleryl-CoA in the intracellular. 3-Hydroxyisopentyl-CoA hydro-lyase (EC 4.2.1.17), encoded by BCA52141_I1702 or BCA52141_II0074.
- H(+) + isovaleryl-CoA + FAD <-> H(+) + FADH2 + 3-methylbut-2-enoyl-CoA in the intracellular. 3-methylbutanoyl-CoA:(acceptor) 2,3-oxidoreductase (EC 1.3.8.4, 1.3.8.7, 1.3.99.10, 1.3.99.3), encoded by BCA52141_I1667.
- succinyl-CoA(5-) <-> (R)-methylmalonyl-CoA(5-) in the intracellular. (R)-Methylmalonyl-CoA CoA-carbonylmutase (EC 5.4.99.2), encoded by BCA52141_I3275.
- (R)-methylmalonyl-CoA(5-) <-> (S)-methylmalonyl-CoA(5-) in the intracellular. Methylmalonyl-CoA epimerase (EC 5.1.99.1), encoded by BCA52141_I0419.
- H2O + methacrylyl-CoA <-> (S)-3-hydroxyisobutyryl-CoA in the intracellular. (S)-3-Hydroxyisobutyryl-CoA hydro-lyase (EC 4.2.1.17), encoded by BCA52141_I1702 or BCA52141_II0074.